149 (SBRG/bigg_models): Methylglyoxal Metabolism
Organism: an organism or community that the file does not name
9 reactions and 8 genes.

1. Aminoacetone:oxygen oxidoreductase(deaminating)(flavin-containing) (AACTOOR), EC 1.4.3.21, 1.4.3.4, 1.4.3.6
   H2O + Aminoacetone + O2 → Hydrogen peroxide + Methylglyoxal + Ammonium  (cytosol)

2. Aldose reductase (methylglyoxal) (ALR2), EC 1.1.1, 1.1.1.-
   H+ + Methylglyoxal + NADPH → Acetol + NADP+  (cytosol)
   Genes: ECSP_3988 or ECSP_0206 or ECSP_2353 or ECSP_3979

3. Glyoxalase III (GLYOX3), EC 4.2.1.130
   Methylglyoxal + H2O → H+ + D-Lactate  (cytosol)

4. D-Lactaldehyde:NAD+ 1-oxidoreductase (LALDO2x), EC 1.1.1.78, 1.1.1.79
   Methylglyoxal + H+ + NADH → NAD+ + D-Lactaldehyde  (cytosol)
   Genes: ECSP_5015

5. Lacaldehyde reductase (R-propane-1,2-diol forming) (LCARR), EC 1.1.1.77
   H+ + D-Lactaldehyde + NADH ⇌ NAD+ + (R)-Propane-1,2-diol  (cytosol)

6. L-Lactaldehyde:NADP+ 1-oxidoreductase (LALDO3), EC 1.1.1.283, 1.2.1.49
   Methylglyoxal + H+ + NADPH → L-Lactaldehyde + NADP+  (cytosol)

7. Lactoylglutathione lyase (LGTHL), EC 4.4.1.5
   Methylglyoxal + Reduced glutathione → (R)-S-Lactoylglutathione  (cytosol)
   Genes: ECSP_2216

8. Hydroxyacylglutathione hydrolase (GLYOX), EC 3.1.2.6
   (R)-S-Lactoylglutathione + H2O → D-Lactate + Reduced glutathione + H+  (cytosol)
   Genes: ECSP_0211

9. Methylglyoxal synthase (MGSA), EC 4.2.3.3
   Dihydroxyacetone phosphate → Methylglyoxal + Phosphate  (cytosol)
   Genes: ECSP_1069

Genes: ECSP_3988, ECSP_0206, ECSP_2353, ECSP_3979, ECSP_0211, ECSP_5015, ECSP_2216, ECSP_1069